Path2Models BMID000000141666: Lysine biosynthesis
Organism: Acetobacter pasteurianus IFO 3283-01-42C
16 reactions and 24 genes.
The model assigns no subsystems; reactions are grouped by the KEGG pathway of their KEGG reaction, so a group may be only a fragment of its pathway. Arrows are two-way because the pipeline did not curate directions.

1. ATP:L-aspartate 4-phosphotransferase (MNXR861_i), EC 2.7.2.4
   ATP + L-aspartate(1-) <=> 4-phosphonato-L-aspartic acid(2-) + ADP  (intracellular)
   Genes: APA42C_11270 or MetaCyc_GI0T_1129_MONOMER
   KEGG R00480

2. L-Aspartate-4-semialdehyde:NADP+ oxidoreductase (phosphorylating) (MNXR832_i), EC 1.2.1.11
   H(+) + 4-phosphonato-L-aspartic acid(2-) + NADPH <=> L-aspartate 4-semialdehyde + NADP(+) + phosphate  (intracellular)
   Genes: APA42C_00300 or MetaCyc_GI0T_30_MONOMER
   KEGG R02291

3. L-Homoserine:NAD+ oxidoreductase (MNXR3044_i), EC 1.1.1.3
   H(+) + NADH(2-) + L-aspartate 4-semialdehyde <=> L-homoserine zwitterion + NAD(+)  (intracellular)
   Genes: APA42C_21340
   KEGG R01773

4. L-homoserine:NADP+ oxidoreductase (MNXR3045_i), EC 1.1.1.3
   H(+) + L-aspartate 4-semialdehyde + NADPH <=> L-homoserine zwitterion + NADP(+)  (intracellular)
   Genes: APA42C_21340 or MetaCyc_GI0T_2136_MONOMER
   KEGG R01775

5. 2,3,4,5-Tetrahydrodipicolinate:NADP+ oxidoreductase (MNXR1556_i), EC 1.3.1.26
   H(+) + NADPH + (S)-2,3-dihydrodipicolinate <=> (S)-2,3,4,5-tetrahydrodipicolinate(2-) + NADP(+)  (intracellular)
   Genes: APA42C_02920
   KEGG R04199

6. 2,3,4,5-Tetrahydrodipicolinate:NAD+ oxidoreductase (MNXR15595_i), EC 1.3.1.26
   H(+) + NADH(2-) + (S)-2,3-dihydrodipicolinate <=> (S)-2,3,4,5-tetrahydrodipicolinate(2-) + NAD(+)  (intracellular)
   Genes: APA42C_02920
   KEGG R04198

7. Succinyl-CoA:2,3,4,5-tetrahydropyridine-2,6-dicarboxylate N-succinyltransferase (MNXR5036_i), EC 2.3.1.117
   H2O + (S)-2,3,4,5-tetrahydrodipicolinate(2-) + succinyl-CoA(5-) <=> CoA + L-2-succinylamino-6-oxoheptanedioate(3-)  (intracellular)
   Genes: APA42C_06690
   KEGG R04365

8. N-Succinyl-L-2,6-diaminoheptanedioate:2-oxoglutarate amino-transferase (MNXR32377_i), EC 2.6.1.17
   L-2-succinylamino-6-oxoheptanedioate(3-) + L-glutamate <=> N-(3-carboxylatopropionyl)-LL-2,6-diaminopimelate(2-) + 2-oxoglutarate  (intracellular)
   Genes: APA42C_07300 or MetaCyc_GI0T_730_MONOMER
   KEGG R04475

9. N-Succinyl-LL-2,6-diaminoheptanedioate amidohydrolase (MNXR4792_i), EC 3.5.1.18
   succinate(2-) + (2S,6S)-2,6-diaminopimelic acid dizwitterion <=> N-(3-carboxylatopropionyl)-LL-2,6-diaminopimelate(2-) + H2O  (intracellular)
   Genes: APA42C_06700 or MetaCyc_GI0T_670_MONOMER
   KEGG R02734

10. R04336 (MNXR15641_i), EC 3.5.99.-
   H(+) + H2O + (S)-2,3,4,5-tetrahydrodipicolinate(2-) <=> (S)-2-amino-6-oxopimelate  (intracellular)
   KEGG R04336

11. L-aspartate-4-semialdehyde hydro-lyase [adding pyruvate and cyclizing; (2S,4S)-4-hydroxy-2,3,4,5-tetrahydrodipicolinate-forming] (MNXR61396_i), EC 4.3.3.-, 4.3.3.7
   pyruvate + L-aspartate 4-semialdehyde <=> H(+) + H2O + (4S)-4-hydroxy-2,3,4,5-tetrahydro-(2S)-dipicolinate  (intracellular)
   Genes: APA42C_11860 or MetaCyc_GI0T_1188_MONOMER
   KEGG R10147

12. UDP-N-acetylmuramoyl-L-alanyl-D-glutamyl-meso-2,6-diaminoheptanedioate:D-alanyl-D-alanine ligase(ADP-forming) (MNXR5251_i), EC 6.3.2.10, 6.3.2.15
   H(+) + UDP-N-acetylmuramoyl-L-alanyl-D-glutamyl-6-carboxy-L-lysyl-D-alanyl-D-alanine + ADP + phosphate <=> UDP-N-acetylmuramoyl-L-alanyl-D-gamma-glutamyl-meso-2,6-diaminoheptanedioate(4-) + ATP + D-alanyl-D-alanine  (intracellular)
   Genes: APA42C_18950 or MetaCyc_GI0T_1897_MONOMER
   KEGG R04617

13. UDP-N-acetylmuramoyl-L-alanyl-D-glutamate:(L)-meso-2,6-diaminoheptanedioate gamma-ligase (ADP-forming) (MNXR5186_i), EC 6.3.2.13
   H(+) + UDP-N-acetylmuramoyl-L-alanyl-D-gamma-glutamyl-meso-2,6-diaminoheptanedioate(4-) + ADP + phosphate <=> ATP + meso-2,6-diaminopimelic acid dizwitterion + UDP-N-acetylmuramoyl-L-alanyl-D-glutamate(4-)  (intracellular)
   Genes: APA42C_18940 or MetaCyc_GI0T_1896_MONOMER
   KEGG R02788

14. LL-2,6-Diaminoheptanedioate 2-epimerase (MNXR1432_i), EC 5.1.1.7
   (2S,6S)-2,6-diaminopimelic acid dizwitterion <=> meso-2,6-diaminopimelic acid dizwitterion  (intracellular)
   Genes: APA42C_24660 or MetaCyc_GI0T_2472_MONOMER
   KEGG R02735

15. meso-2,6-diaminoheptanedioate carboxy-lyase (L-lysine-forming) (MNXR1430_i), EC 4.1.1.20
   H(+) + meso-2,6-diaminopimelic acid dizwitterion <=> CO(2) + L-lysinium(1+)  (intracellular)
   Genes: APA42C_08630 or MetaCyc_GI0T_863_MONOMER or MetaCyc_GI0T_2521_MONOMER
   KEGG R00451

16. 2-Hydroxybutane-1,2,4-tricarboxylate hydro-lyase (MNXR3441_i), EC 4.2.1.114, 4.2.1.36, 4.2.1.79
   H2O + but-1-ene-1,2,4-tricarboxylate <=> (2R)-homocitrate  (intracellular)
   Genes: APA42C_25120
   KEGG R03444